Tryptophan metabolism in Streptococcus salivarius JIM8777
Subsystem of AGORA 1.03 Streptococcus salivarius JIM8777, a genome-scale metabolic model of Streptococcus salivarius JIM8777. It holds 12 reactions and 9 genes.

1. 5-Hydroxy-L-Tryptophan Decarboxy-Lyase, EC 4.1.1.28
   5-hydroxy-L-tryptophan + H+ -> CO2 + serotonin(1+)  (cytosol)
   Genes: g.26457.CDS.395

2. 5-Hydroxykynurenamine Decarboxy-Lyase, EC 4.1.1.28
   5-hydroxykynurenine + H+ -> 5-Hydroxykynurenamine + CO2  (cytosol)
   Genes: g.26457.CDS.395

3. anthranilate synthase, EC 4.1.3.27
   chorismate + L-glutamine -> anthranilate + L-glutamate(1-) + H+ + pyruvate  (cytosol)
   Genes: 347253.5.peg.1529 or 347253.5.peg.1530

4. anthranilate phosphoribosyltransferase, EC 2.4.2.18
   anthranilate + 5-Phospho-alpha-D-ribose 1-diphosphate -> Diphosphate + N-(5-Phospho-D-ribosyl)anthranilate  (cytosol)
   Genes: 347253.5.peg.1528

5. phosphoribosylanthranilate isomerase, EC 5.3.1.24
   N-(5-Phospho-D-ribosyl)anthranilate <-> 1-(2-Carboxyphenylamino)-1-deoxy-D-ribulose 5-phosphate  (cytosol)
   Genes: 347253.5.peg.1526

6. indole-3-glycerol-phosphate synthase, EC 4.1.1.48
   1-(2-Carboxyphenylamino)-1-deoxy-D-ribulose 5-phosphate + H+ -> C-(3-Indolyl)-glycerol 3-phosphate + CO2 + H2O  (cytosol)
   Genes: 347253.5.peg.1527

7. tryptophan synthase (indoleglycerol phosphate), EC 4.2.1.20
   C-(3-Indolyl)-glycerol 3-phosphate + L-serine -> Glyceraldehyde 3-phosphate + H2O + L-tryptophan  (cytosol)
   Genes: 347253.5.peg.1524 or 347253.5.peg.1525

8. L-Tryptophan Decarboxy-Lyase, EC 4.1.1.28
   H+ + L-tryptophan -> CO2 + tryptaminium  (cytosol)
   Genes: g.26457.CDS.395

9. tryptophan transaminase, EC 2.6.1.27
   2-Oxoglutarate + L-tryptophan <-> L-glutamate(1-) + Indolepyruvate  (cytosol)
   Genes: 347253.5.peg.751

10. tryptophan synthase (indoleglycerol phosphate), EC 4.1.2.8, 4.2.1.20
   C-(3-Indolyl)-glycerol 3-phosphate -> Glyceraldehyde 3-phosphate + Indole  (cytosol)
   Genes: 347253.5.peg.1524 or 347253.5.peg.1525

11. tryptophan synthase (indole), EC 4.2.1.122, 4.2.1.20
   Indole + L-serine -> H2O + L-tryptophan  (cytosol)
   Genes: 347253.5.peg.1524 or 347253.5.peg.1525

12. anthranilate synthase 2, EC 4.1.3.27
   chorismate + Ammonium -> anthranilate + H2O + H+ + pyruvate  (cytosol)
   Genes: 347253.5.peg.1529 or 347253.5.peg.1530